One subsystem of KBase model GCF_000214785.1, a genome-scale metabolic model of Lactobacillus kefiranofaciens subsp. kefiranofaciens: 26 reactions and 34 genes.
The model file names no subsystems; reactions are grouped by the subsystem or pathway that their identifiers have in BiGG, VMH, KEGG or MetaCyc, so a group may be only a fragment of its pathway.

- Phosphoenolpyruvate [cytosol] + GLUM [extracellular space] ⇌ Pyruvate [cytosol] + D-Glucosamine phosphate [cytosol]. D-glucosamine transport via PEP:Pyr PTS, encoded by WANG_RS05450.
- Phosphoenolpyruvate [cytosol] + D-Fructose [extracellular space] ⇌ Pyruvate [cytosol] + D-fructose-1-phosphate [cytosol]. D-fructose transport via PEP:Pyr PTS, encoded by WANG_RS05450 and WANG_RS07290.
- Phosphoenolpyruvate [cytosol] + D-Mannitol [extracellular space] ⇌ Pyruvate [cytosol] + D-mannitol-1-phosphate [cytosol]. mannitol transport via PEP:Pyr PTS, encoded by WANG_RS05450.
- Phosphoenolpyruvate [cytosol] + Maltose [extracellular space] ⇌ Pyruvate [cytosol] + maltose-6-phosphate [cytosol]. maltose transport via PEP:Pyr PTS, encoded by WANG_RS05450.
- Phosphoenolpyruvate [cytosol] + Sucrose [extracellular space] ⇌ Pyruvate [cytosol] + 6-Phosphosucrose [cytosol]. sucrose transport via PEP:Pyr PTS, encoded by WANG_RS00490 and WANG_RS06445 and WANG_RS05450 and WANG_RS06450.
- Phosphoenolpyruvate [cytosol] + Dulcose [extracellular space] ⇌ Pyruvate [cytosol] + Galactitol 1-phosphate [cytosol]. Galactitol transport via PEP:Pyr PTS, encoded by WANG_RS05450.
- Phosphoenolpyruvate [cytosol] + N-Acetyl-D-glucosamine [extracellular space] ⇌ Pyruvate [cytosol] + N-Acetyl-D-glucosamine 6-phosphate [cytosol]. N-Acetyl-D-glucosamine transport via PEP:Pyr PTS, encoded by WANG_RS05450.
- Phosphoenolpyruvate [cytosol] + Ursin [extracellular space] ⇌ Pyruvate [cytosol] + Arbutin-6P [cytosol]. arbutin transport via PEP:Pyr PTS, encoded by WANG_RS05050 and WANG_RS05450.
- Phosphoenolpyruvate [cytosol] + Sorbitol [extracellular space] ⇌ Pyruvate [cytosol] + Sorbitol 6-phosphate [cytosol]. D-sorbitol transport via PEP:Pyr PTS, encoded by WANG_RS08725 and WANG_RS05450 and WANG_RS08720 and WANG_RS08715.
- Phosphoenolpyruvate [cytosol] + D-Mannose [extracellular space] ⇌ Pyruvate [cytosol] + D-mannose-6-phosphate [cytosol]. D-mannose transport via PEP:Pyr PTS, encoded by (WANG_RS08435 and WANG_RS06565) or (WANG_RS06570 and WANG_RS06575 and WANG_RS05450).
- D-Glucose [extracellular space] + Phosphoenolpyruvate [cytosol] ⇌ Pyruvate [cytosol] + D-glucose-6-phosphate [cytosol]. D-glucose transport via PEP:Pyr PTS, encoded by WANG_RS05450.
- Phosphoenolpyruvate [cytosol] + TRHL [extracellular space] ⇌ Pyruvate [cytosol] + Trehalose 6-phosphate [cytosol]. trehalose transport via PEP:Pyr PTS, encoded by WANG_RS05450.
- H2O [cytosol] + ATP [cytosol] + Glycerol-3-phosphate [extracellular space] → ADP [cytosol] + Phosphate [cytosol] + H+ [cytosol] + Glycerol-3-phosphate [cytosol]. ATP phosphohydrolase (glycerol-3-phosphate-importing) (EC 3.6.3.20, 7.6.2.j), encoded by WANG_RS06680 or (WANG_RS05695 and WANG_RS06660) or WANG_RS06670.
- H2O [cytosol] + ATP [cytosol] + L-Methionine [extracellular space] → ADP [cytosol] + Phosphate [cytosol] + L-Methionine [cytosol] + H+ [cytosol]. nonpolar-amino-acid-transporting ATPase (EC 3.6.3.22), encoded by WANG_RS04155 and WANG_RS04165.
- H2O [cytosol] + ATP [cytosol] + Spermidine [extracellular space] → ADP [cytosol] + Phosphate [cytosol] + H+ [cytosol] + Spermidine [cytosol]. spermidine transport via ABC system (EC 3.6.3.31), encoded by WANG_RS05105 and WANG_RS05115.
- H2O [cytosol] + ATP [cytosol] + D-Methionine [extracellular space] → ADP [cytosol] + Phosphate [cytosol] + H+ [cytosol] + D-Methionine [cytosol]. D-methionine transport via ABC system (EC 7.4.2.j), encoded by WANG_RS04155 and WANG_RS04165.
- H2O [cytosol] + ATP [cytosol] + Putrescine [extracellular space] → ADP [cytosol] + Phosphate [cytosol] + H+ [cytosol] + Putrescine [cytosol]. putrescine transport via ABC system (EC 3.6.3.31), encoded by WANG_RS05105 and WANG_RS05115.
- H2O [cytosol] + ATP [cytosol] + L-Arabinose [extracellular space] → ADP [cytosol] + Phosphate [cytosol] + H+ [cytosol] + L-Arabinose [cytosol]. L-arabinose transport via ABC system, encoded by WANG_RS06305.
- H2O [cytosol] + ATP [cytosol] + Amylotriose [extracellular space] → ADP [cytosol] + Phosphate [cytosol] + H+ [cytosol] + Amylotriose [cytosol]. ATP phosphohydrolase (disaccharide-importing) (EC 3.6.3.18), encoded by WANG_RS06940 and WANG_RS07615 and WANG_RS07620 and WANG_RS07610 and WANG_RS07625.
- H2O [cytosol] + ATP [cytosol] + Maltose [extracellular space] → ADP [cytosol] + Phosphate [cytosol] + H+ [cytosol] + Maltose [cytosol]. Maltose-ABC transport (EC 3.6.3.18, 3.6.3.19, 3.A.1.1.-), encoded by WANG_RS07625 or WANG_RS06305 or (WANG_RS07610 and WANG_RS06940 and WANG_RS07620 and WANG_RS07615).
- Formate [extracellular space] + H+ [extracellular space] ⇌ Formate [cytosol] + H+ [cytosol]. formate transport in via proton symport, encoded by WANG_RS04280.
- H2O [cytosol] + ATP [cytosol] + Maltohexaose [extracellular space] → ADP [cytosol] + Phosphate [cytosol] + H+ [cytosol] + Maltohexaose [cytosol]. maltohexaose transport via ABC system, encoded by WANG_RS07615 or WANG_RS07610 or WANG_RS07625 or (WANG_RS06940 and WANG_RS07620).
- H2O [cytosol] + ATP [cytosol] + L-Glutamine [extracellular space] → ADP [cytosol] + Phosphate [cytosol] + L-Glutamine [cytosol] + H+ [cytosol]. ATP phosphohydrolase (polar-amino-acid-importing) (EC 3.6.3.21, 7.4.2.1), encoded by WANG_RS05720 and WANG_RS05725 and WANG_RS05710 and WANG_RS05715.
- H2O [cytosol] + ATP [cytosol] + Thiamin [extracellular space] → ADP [cytosol] + Phosphate [cytosol] + H+ [cytosol] + Thiamin [cytosol]. thiamine transport via ABC system (EC 7.6.2.p), encoded by WANG_RS09015 and WANG_RS09010.
- H2O [cytosol] + ATP [cytosol] + D-Glucose [extracellular space] → ADP [cytosol] + Phosphate [cytosol] + D-Glucose [cytosol] + H+ [cytosol]. D-Glucose-ABC transport (EC 7.5.2.-), encoded by WANG_RS06305.
- Mn2+ [extracellular space] + H+ [extracellular space] → Mn2+ [cytosol] + H+ [cytosol]. manganese transport in via proton symport (EC 2.A.55.-.-), no gene assigned.

Subsystem: Transport, Inner Membrane